One subsystem of AGORA2 Escherichia coli P0304777 7, a genome-scale metabolic model of Escherichia coli P0304777 7, version 2.01: 14 reactions and 13 genes.

1. 3,4-Dihydroxy-2-butanone-4-phosphate synthase, EC 4.1.99.12
   D-ribulose 5-phosphate(2-) -> 3,4-dihydroxy-2-butanone 4-phosphate + Formate + proton  (cytosol)
   Genes: 1116168.3.3287_6.peg

2. riboflavin synthase, EC 2.5.1.9
   4-(1-D-Ribitylamino)-5-aminouracil + 3,4-dihydroxy-2-butanone 4-phosphate -> 6,7-Dimethyl-8-(1-D-ribityl)lumazine + 2 Water + hydrogenphosphate  (cytosol)
   Genes: 1116168.3.399_8.peg

3. riboflavin synthase, EC 2.5.1.9
   2 6,7-Dimethyl-8-(1-D-ribityl)lumazine -> 4-(1-D-Ribitylamino)-5-aminouracil + Riboflavin  (cytosol)
   Genes: 1116168.3.1775_10.peg

4. Riboflavin Kinase, EC 2.7.1.26
   ATP + Riboflavin -> ADP + FMN + proton  (cytosol)
   Genes: 1116168.3.18_19_17.peg

5. FMN Adenylyltransferase, EC 2.7.7.2
   ATP + FMN + proton -> Flavin adenine dinucleotide oxidized + Diphosphate  (cytosol)
   Genes: 1116168.3.18_19_17.peg

6. FMN reductase, EC 1.5.1.29
   FMN + proton + Nicotinamide adenine dinucleotide - reduced -> Reduced FMN + Nicotinamide adenine dinucleotide  (cytosol)
   Genes: ECP03047777_RS18930

7. diaminohydroxyphosphoribosylaminopryrimidine deaminase (25drapp), EC 3.5.4.26
   2,5-Diamino-6-(ribosylamino)-4-(3H)-pyrimidinone 5-phosphate + Water + proton -> 5-Amino-6-(5-phosphoribosylamino)uracil + Ammonium  (cytosol)
   Genes: 1116168.3.398_2_5.peg

8. 5-amino-6-(5-phosphoribosylamino)uracil reductase, EC 1.1.1.193
   5-Amino-6-(5-phosphoribosylamino)uracil + proton + Nicotinamide adenine dinucleotide phosphate - reduced -> 5-Amino-6-(5-phosphoribitylamino)uracil + Nicotinamide adenine dinucleotide phosphate  (cytosol)
   Genes: 1116168.3.398_2_5.peg

9. pyrimidine phosphatase, EC 3.1.3.-
   5-Amino-6-(5-phosphoribitylamino)uracil + Water -> 4-(1-D-Ribitylamino)-5-aminouracil + hydrogenphosphate  (cytosol)

10. Ferroxidase, EC 1.16.3.1
   4 Fe2+ + 4 proton + O2 -> 4 Fe3+ + 2 Water  (cytosol)
   Genes: ECP03047777_RS19600

11. GTP cyclohydrolase II, EC 3.5.4.25
   GTP + 3 Water -> 2,5-Diamino-6-hydroxy-4-(5-phosphoribosylamino)-pyrimidine + Formate + 2 proton + Diphosphate  (cytosol)
   Genes: 1116168.3.1367.peg

12. diaminohydroxyphosphoribosylaminopyrimidine deaminase, EC 3.5.4.26
   2,5-Diamino-6-hydroxy-4-(5-phosphoribosylamino)-pyrimidine + Water + proton -> 5-Amino-6-(5-phosphoribosylamino)uracil + Ammonium  (cytosol)
   Genes: ECP03047777_RS21770 and ECP03047777_RS21770

13. GTP diphosphokinase, EC 2.7.6.5
   ATP + GTP -> AMP + Guanosine 3-diphosphate 5-triphosphate + proton  (cytosol)
   Genes: ECP03047777_RS09770 or ECP03047777_RS05675

14. 5-Nucleotidase (dTMP), EC 3.1.3.35, 3.1.3.5, 3.1.3.89
   Water + NMN -> hydrogenphosphate + N-Ribosylnicotinamide  (cytosol)
   Genes: ECP03047777_RS21445 or ECP03047777_RS03435

Subsystem: Vitamin B2 metabolism